GCA_000020225.1 (dienerlab/2026_strain_course): sulfate activation for sulfonation
Organism: an organism or community that the file does not name
4 reactions and 2 genes.

1. ATP:sulfate adenylyltransferase (rxn00379_c0), EC 2.7.7.4
   ATP + Sulfate <=> PPi + APS  (cytosol)
   Genes: CP001071_1_1300 and CP001071_1_1301

2. ATP:adenylylsulfate 3'-phosphotransferase (rxn00361_c0), EC 2.7.1.25
   ATP + APS => H+ + ADP + 3-phosphoadenylylsulfate  (cytosol)
   Genes: CP001071_1_1300

3. ATP:selenate adenylyltransferase (rxn03373_c0), EC 2.7.7.4
   ATP + Selenate => PPi + H+ + Adenylylselenate  (cytosol)
   Genes: CP001071_1_1300 and CP001071_1_1301

4. ATP:adenylylsulfate 3'-phosphotransferase (rxn03372_c0), EC 2.7.1.25
   ATP + Adenylylselenate => H+ + ADP + 3'-Phosphoadenylylselenate  (cytosol)
   Genes: CP001071_1_1300

Genes: CP001071_1_1300, CP001071_1_1301